One subsystem of AGORA2 Escherichia coli P0304816 12, a genome-scale metabolic model of Escherichia coli P0304816 12, version 2.01: 9 reactions and 8 genes.

reaction | equation | compartment | EC | gene rule | PMID
(S)-3-Hydroxybutanoyl-coa[c] 3-epimerase | (S)-3-hydroxybutanoyl-CoA(4-) ⇌ (R)-3-hydroxybutanoyl-CoA(4-) | cytosol | 5.1.2.3 | ECP030481612_RS12600 or ECP030481612_RS21235 | -
Acetyl-CoA:acetoacetyl-CoA transferase, reversible | Acetoacetyl-CoA + Acetate ⇌ Acetoacetate + Acetyl-CoA | cytosol | 2.8.3.8 | ECP030481612_RS07885 and ECP030481612_RS07885 | -
(R)-3-Hydroxybutanoate:NAD+ oxidoreductase | (R)-3-hydroxybutyrate + Nicotinamide adenine dinucleotide ⇌ Acetoacetate + proton + Nicotinamide adenine dinucleotide - reduced | cytosol | 1.1.1.30 | ECP030481612_RS14580 | -
Acetyl-CoA:butyrate-CoA transferase, reversible | Acetate + Butanoyl-CoA ⇌ Acetyl-CoA + Butyrate | cytosol | 2.8.3.8 | ECP030481612_RS07885 and ECP030481612_RS07885 | -
glutaryl-CoA dehydrogenase | Flavin adenine dinucleotide oxidized + glutaryl-CoA(5-) + proton → crotonoyl-CoA(4-) + Carbon dioxide + Flavin adenine dinucleotide reduced | cytosol | 1.3.8.6 | - | -
acyl-CoA dehydrogenase (butanoyl-CoA) | crotonoyl-CoA(4-) + proton + Nicotinamide adenine dinucleotide - reduced ⇌ Butanoyl-CoA + Nicotinamide adenine dinucleotide | cytosol | 1.3.8.1 | ECP030481612_RS01010 | -
malate decarboxylating oxidoreductase (decarboxylating) | D-Malate + Nicotinamide adenine dinucleotide → Carbon dioxide + Nicotinamide adenine dinucleotide - reduced + Pyruvate | cytosol | 1.1.1.83 | ECP030481612_RS08735 and ECP030481612_RS08735 | -
succinate-semialdehyde dehydrogenase (NAD), reversible | Water + Nicotinamide adenine dinucleotide + Succinic semialdehyde ⇌ 2 proton + Nicotinamide adenine dinucleotide - reduced + Succinate | cytosol | 1.2.1.16, 1.2.1.24 | ECP030481612_RS19315 | -
succinate-semialdehyde dehydrogenase (NADP), reversible | Water + Nicotinamide adenine dinucleotide phosphate + Succinic semialdehyde ⇌ 2 proton + Nicotinamide adenine dinucleotide phosphate - reduced + Succinate | cytosol | 1.2.1.16 | ECP030481612_RS14190 | -

Subsystem: Butanoate metabolism